Reactions with no subsystem in Komagataella phaffii GS115 (part 115 of 128)
Subsystem of modelPP_Humantransferin (edkerk/pcSecYeastSpecies), a genome-scale metabolic model of Komagataella phaffii GS115. It holds 18083 reactions and 849 genes.

17048. PAS_chr4_0606_OG_M1_ER no real function4 (PAS_chr4_0606_ERAD4B)
   PAS_chr4_0606_OG_M1_misf_G2 → PAS_chr4_0606_OG_M1_misf_G3  (endoplasmic reticulum)

17049. PAS chr4 0606 OG M1 GPImisfoldII (PAS_chr4_0606_ERAD5B)
   PAS_chr4_0606_OG_M1_misf_G3 → PAS_chr4_0606_OG_M1_misf_G4  (endoplasmic reticulum)

17050. PAS chr4 0606 OG M1 sec Ubc6p Ubc7p Hrd1p Hrd3p Der1p complex (PAS_chr4_0606_ERADM_sec_Ubc6p_Ubc7p_Hrd1p_Hrd3p_Der1p_complex)
   PAS_chr4_0606_OG_M1_misf_G4 → PAS_chr4_0606_OG_M1_misf_G5  (endoplasmic reticulum)

17051. PAS chr4 0606 OG M1 ERADM2 sec Ubc6p Ubc7p Doa10p complex (PAS_chr4_0606_ERADM2_sec_Ubc6p_Ubc7p_Doa10p_complex)
   PAS_chr4_0606_OG_M1_misf_G4 → PAS_chr4_0606_OG_M1_misf_G5  (endoplasmic reticulum)

17052. PAS chr4 0606 OG M1 cycle accumulation (PAS_chr4_0606_cycle_accumulation)
   PAS_chr4_0606_OG_M1_misf → PAS_chr4_0606_OG_M1_misf2  (endoplasmic reticulum)

17053. PAS chr4 0606 OG M1 cycle accumulation sec acc kar2p complex (PAS_chr4_0606_cycle_accumulation_sec_acc_Kar2p_complex)
   260 ATP + 260 H2O + PAS_chr4_0606_OG_M1_misf2 → 260 ADP + 260 Phosphate + 260 H+ + PAS_chr4_0606_OG_M1_misfolding_acc  (endoplasmic reticulum)

17054. PAS_chr4_0606_OG_M1_COPII_TransM_ERGL1B_sec_Sec12p_Sar1p_Sec23p_Sec24p_Bet1p_Bos1p_complex Pre budding complex forming for soluble proteins (PAS_chr4_0606_COPII_TransM_ERGL1B_sec_Sec12p_Sar1p_Sec23p_Sec24p_Bet1p_Bos1p_complex)
   H2O + GTP + PAS_chr4_0606_OG_M1 → Phosphate + H+ + GDP + PAS_chr4_0606_OG_M1_COP_coated  (endoplasmic reticulum)

17055. PAS_chr4_0606_OG_M1_COPII_TransM_ERGL1B_sec_Sec12p_Sar1p_Shl23p_Lst1p_Bet1p_Bos1p_complex Pre budding complex forming for soluble proteins (PAS_chr4_0606_COPII_TransM_ERGL1B_sec_Sec12p_Sar1p_Shl23p_Lst1p_Bet1p_Bos1p_complex)
   H2O + GTP + PAS_chr4_0606_OG_M1 → Phosphate + H+ + GDP + PAS_chr4_0606_OG_M1_COP_coated  (endoplasmic reticulum)

17056. PAS_chr4_0650 folding into c (PAS_chr4_0650_folding_c)
   PAS_chr4_0650_peptide → PAS_chr4_0650_folding  (cytoplasm)

17057. PAS_chr4_0650 Misfolding (PAS_chr4_0650_misfold_c)
   PAS_chr4_0650_folding → PAS_chr4_0650_misfolding  (cytoplasm)

17058. PAS_chr4_0650 Misfolding (PAS_chr4_0650_degradation_misfolding_c)
   PAS_chr4_0650_misfolding → PAS_chr4_0650_subunit  (cytoplasm)

17059. r_PAS_chr4_0650_subunit_degradation
   196 H2O + 196 ATP + PAS_chr4_0650_subunit → 196 H+ + 196 Phosphate + 5 L-Glutamine + 12 L-Glutamate + 196 ADP + 2 L-Methionine + 19 L-Serine + 6 L-Alanine + 6 L-Aspartate + 7 Glycine + 7 L-Asparagine + 8 L-Arginine + 3 L-Tryptophan + 4 L-Phenylalanine + 21 L-Lysine + 2 L-Tyrosine + 12 L-Threonine + 10 L-Leucine + 3 L-Histidine + 9 L-Valine + 5 L-Proline + 11 L-Isoleucine  (cytoplasm)

17060. PAS_chr4_0695 folding into c (PAS_chr4_0695_folding_c)
   PAS_chr4_0695_peptide → PAS_chr4_0695_folding  (cytoplasm)

17061. PAS_chr4_0695 Misfolding (PAS_chr4_0695_misfold_c)
   PAS_chr4_0695_folding → PAS_chr4_0695_misfolding  (cytoplasm)

17062. PAS_chr4_0695 Misfolding (PAS_chr4_0695_degradation_misfolding_c)
   PAS_chr4_0695_misfolding → PAS_chr4_0695_subunit  (cytoplasm)

17063. r_PAS_chr4_0695_subunit_degradation
   807 H2O + 807 ATP + PAS_chr4_0695_subunit → 807 H+ + 807 Phosphate + 24 L-Glutamine + 42 L-Glutamate + 807 ADP + 14 L-Methionine + 51 L-Serine + 22 L-Alanine + 41 L-Aspartate + 19 Glycine + 49 L-Asparagine + 29 L-Arginine + 4 L-Tryptophan + 31 L-Phenylalanine + 53 L-Lysine + 25 L-Tyrosine + 35 L-Threonine + 8 L-Cysteine + 63 L-Leucine + 9 L-Histidine + 28 L-Valine + 18 L-Proline + 57 L-Isoleucine  (cytoplasm)

17064. PAS_chr4_0746 folding into c (PAS_chr4_0746_folding_c)
   PAS_chr4_0746_peptide → PAS_chr4_0746_folding  (cytoplasm)

17065. PAS_chr4_0746 Misfolding (PAS_chr4_0746_misfold_c)
   PAS_chr4_0746_folding → PAS_chr4_0746_misfolding  (cytoplasm)

17066. PAS_chr4_0746 Misfolding (PAS_chr4_0746_degradation_misfolding_c)
   PAS_chr4_0746_misfolding → PAS_chr4_0746_subunit  (cytoplasm)

17067. r_PAS_chr4_0746_subunit_degradation
   885 H2O + 885 ATP + PAS_chr4_0746_subunit → 885 H+ + 885 Phosphate + 31 L-Glutamine + 38 L-Glutamate + 885 ADP + 9 L-Methionine + 97 L-Serine + 43 L-Alanine + 36 L-Aspartate + 18 Glycine + 62 L-Asparagine + 26 L-Arginine + 7 L-Tryptophan + 22 L-Phenylalanine + 59 L-Lysine + 12 L-Tyrosine + 37 L-Threonine + 4 L-Cysteine + 60 L-Leucine + 13 L-Histidine + 36 L-Valine + 42 L-Proline + 30 L-Isoleucine  (cytoplasm)

17068. PAS_chr4_0775_Post_translation_PSTA_sec_RAC_complex
   PAS_chr4_0775_peptide → PAS_chr4_0775_translocate_1  (cytoplasm)

17069. PAS_chr4_0775_Post_translation_PSTA_sec_Ssa1_Ydj1_Snl1_complex
   H2O + ATP + PAS_chr4_0775_translocate_1 → H+ + Phosphate + ADP + PAS_chr4_0775_translocate_2  (cytoplasm)

17070. PAS_chr4_0775_Post_translation_PSTA_sec_SEC61SEC63C_complex
   PAS_chr4_0775_translocate_2 → PAS_chr4_0775_translocate_3  (cytoplasm)

17071. PAS_chr4_0798 folding into c (PAS_chr4_0798_folding_c)
   PAS_chr4_0798_peptide → PAS_chr4_0798_folding  (cytoplasm)

17072. PAS_chr4_0798 Misfolding (PAS_chr4_0798_misfold_c)
   PAS_chr4_0798_folding → PAS_chr4_0798_misfolding  (cytoplasm)

17073. PAS_chr4_0798 Misfolding (PAS_chr4_0798_degradation_misfolding_c)
   PAS_chr4_0798_misfolding → PAS_chr4_0798_subunit  (cytoplasm)

17074. r_PAS_chr4_0798_subunit_degradation
   1232 H2O + 1232 ATP + PAS_chr4_0798_subunit → 1232 H+ + 1232 Phosphate + 35 L-Glutamine + 76 L-Glutamate + 1232 ADP + 16 L-Methionine + 71 L-Serine + 75 L-Alanine + 58 L-Aspartate + 39 Glycine + 49 L-Asparagine + 38 L-Arginine + 5 L-Tryptophan + 37 L-Phenylalanine + 73 L-Lysine + 26 L-Tyrosine + 50 L-Threonine + 10 L-Cysteine + 115 L-Leucine + 16 L-Histidine + 65 L-Valine + 22 L-Proline + 73 L-Isoleucine  (cytoplasm)

17075. PAS_chr4_0844_Post_translation_PSTA_sec_RAC_complex
   PAS_chr4_0844_peptide → PAS_chr4_0844_translocate_1  (cytoplasm)

17076. PAS_chr4_0844_Post_translation_PSTA_sec_Ssa1_Ydj1_Snl1_complex
   H2O + ATP + PAS_chr4_0844_translocate_1 → H+ + Phosphate + ADP + PAS_chr4_0844_translocate_2  (cytoplasm)

17077. PAS_chr4_0844_Post_translation_PSTA_sec_SEC61SEC63C_complex
   PAS_chr4_0844_translocate_2 → PAS_chr4_0844_translocate_3  (cytoplasm)

17078. PAS_chr4_0852 folding into c (PAS_chr4_0852_folding_c)
   PAS_chr4_0852_peptide → PAS_chr4_0852_folding  (cytoplasm)

17079. PAS_chr4_0852 Misfolding (PAS_chr4_0852_misfold_c)
   PAS_chr4_0852_folding → PAS_chr4_0852_misfolding  (cytoplasm)

17080. PAS_chr4_0852 Misfolding (PAS_chr4_0852_degradation_misfolding_c)
   PAS_chr4_0852_misfolding → PAS_chr4_0852_subunit  (cytoplasm)

17081. r_PAS_chr4_0852_subunit_degradation
   590 H2O + 590 ATP + PAS_chr4_0852_subunit → 590 H+ + 590 Phosphate + 17 L-Glutamine + 25 L-Glutamate + 590 ADP + 11 L-Methionine + 30 L-Serine + 14 L-Alanine + 28 L-Aspartate + 20 Glycine + 25 L-Asparagine + 22 L-Arginine + 3 L-Tryptophan + 20 L-Phenylalanine + 39 L-Lysine + 20 L-Tyrosine + 24 L-Threonine + 4 L-Cysteine + 54 L-Leucine + 5 L-Histidine + 30 L-Valine + 24 L-Proline + 40 L-Isoleucine  (cytoplasm)

17082. r_AT250_GQ_6800866_peptide_translation
   678 H2O + 339 ATP + 339 GTP + 11 L-Tyrosyl-tRNA(Tyr) + 7 L-Alanyl-tRNA(Ala) + 11 L-Arginyl-tRNA(Arg) + 11 L-Asparaginyl-tRNA(Asn) + 2 L-Cysteinyl-tRNA(Cys) + 10 L-Glutaminyl-tRNA(Gln) + 5 Glycyl-tRNA(Gly) + 2 L-Histidyl-tRNA(His) + 15 L-Isoleucyl-tRNA(Ile) + 16 L-Leucyl-tRNA(Leu) + 10 L-Lysine-tRNA (Lys) + 8 L-Methionyl-tRNA (Met) + 11 L-Phenylalanyl-tRNA(Phe) + 8 L-Prolyl-tRNA(Pro) + 9 L-Seryl-tRNA(Ser) + 8 L-Threonyl-tRNA(Thr) + 2 L-Tryptophanyl-tRNA(Trp) + 7 L-Valyl-tRNA(Val) + 10 L-Aspartyl-tRNA(Asp) + 6 L-Glutamyl-tRNA(Glu) → 678 H+ + 678 Phosphate + 339 ADP + 339 GDP + 11 tRNA(Tyr) + 7 tRNA(Ala) + 11 tRNA(Arg) + 11 tRNA(Asn) + 2 tRNA(Cys) + 10 tRNA(Gln) + 5 tRNA(Gly) + 2 tRNA(His) + 15 tRNA(Ile) + 16 tRNA(Leu) + 10 tRNA(Lys) + 8 tRNA(Met) + 11 tRNA(Phe) + 8 tRNA(Pro) + 9 tRNA(Ser) + 8 tRNA(Thr) + 2 tRNA(Trp) + 7 tRNA(Val) + 10 tRNA(Asp) + 6 tRNA (Glu) + AT250_GQ_6800866_peptide  (cytoplasm)

17083. r_AT250_GQ_6801396_peptide_translation
   2286 H2O + 1143 ATP + 1143 GTP + 21 L-Tyrosyl-tRNA(Tyr) + 26 L-Alanyl-tRNA(Ala) + 18 L-Arginyl-tRNA(Arg) + 24 L-Asparaginyl-tRNA(Asn) + 13 L-Cysteinyl-tRNA(Cys) + 30 L-Glutaminyl-tRNA(Gln) + 34 Glycyl-tRNA(Gly) + 16 L-Histidyl-tRNA(His) + 32 L-Isoleucyl-tRNA(Ile) + 54 L-Leucyl-tRNA(Leu) + 38 L-Lysine-tRNA (Lys) + 7 L-Methionyl-tRNA (Met) + 26 L-Phenylalanyl-tRNA(Phe) + 26 L-Prolyl-tRNA(Pro) + 62 L-Seryl-tRNA(Ser) + 32 L-Threonyl-tRNA(Thr) + 6 L-Tryptophanyl-tRNA(Trp) + 36 L-Valyl-tRNA(Val) + 31 L-Aspartyl-tRNA(Asp) + 39 L-Glutamyl-tRNA(Glu) → 2286 H+ + 2286 Phosphate + 1143 ADP + 1143 GDP + 21 tRNA(Tyr) + 26 tRNA(Ala) + 18 tRNA(Arg) + 24 tRNA(Asn) + 13 tRNA(Cys) + 30 tRNA(Gln) + 34 tRNA(Gly) + 16 tRNA(His) + 32 tRNA(Ile) + 54 tRNA(Leu) + 38 tRNA(Lys) + 7 tRNA(Met) + 26 tRNA(Phe) + 26 tRNA(Pro) + 62 tRNA(Ser) + 32 tRNA(Thr) + 6 tRNA(Trp) + 36 tRNA(Val) + 31 tRNA(Asp) + 39 tRNA (Glu) + AT250_GQ_6801396_peptide  (cytoplasm)

17084. r_AT250_GQ_6804378_peptide_translation
   10206 H2O + 5103 ATP + 5103 GTP + 65 L-Tyrosyl-tRNA(Tyr) + 179 L-Alanyl-tRNA(Ala) + 85 L-Arginyl-tRNA(Arg) + 182 L-Asparaginyl-tRNA(Asn) + 2 L-Cysteinyl-tRNA(Cys) + 253 L-Glutaminyl-tRNA(Gln) + 112 Glycyl-tRNA(Gly) + 76 L-Histidyl-tRNA(His) + 91 L-Isoleucyl-tRNA(Ile) + 148 L-Leucyl-tRNA(Leu) + 115 L-Lysine-tRNA (Lys) + 30 L-Methionyl-tRNA (Met) + 67 L-Phenylalanyl-tRNA(Phe) + 259 L-Prolyl-tRNA(Pro) + 274 L-Seryl-tRNA(Ser) + 157 L-Threonyl-tRNA(Thr) + 22 L-Tryptophanyl-tRNA(Trp) + 150 L-Valyl-tRNA(Val) + 135 L-Aspartyl-tRNA(Asp) + 149 L-Glutamyl-tRNA(Glu) → 10206 H+ + 10206 Phosphate + 5103 ADP + 5103 GDP + 65 tRNA(Tyr) + 179 tRNA(Ala) + 85 tRNA(Arg) + 182 tRNA(Asn) + 2 tRNA(Cys) + 253 tRNA(Gln) + 112 tRNA(Gly) + 76 tRNA(His) + 91 tRNA(Ile) + 148 tRNA(Leu) + 115 tRNA(Lys) + 30 tRNA(Met) + 67 tRNA(Phe) + 259 tRNA(Pro) + 274 tRNA(Ser) + 157 tRNA(Thr) + 22 tRNA(Trp) + 150 tRNA(Val) + 135 tRNA(Asp) + 149 tRNA (Glu) + AT250_GQ_6804378_peptide  (cytoplasm)

17085. r_AT250_GQ_6805290_peptide_translation
   3374 H2O + 1687 ATP + 1687 GTP + 31 L-Tyrosyl-tRNA(Tyr) + 37 L-Alanyl-tRNA(Ala) + 18 L-Arginyl-tRNA(Arg) + 54 L-Asparaginyl-tRNA(Asn) + 13 L-Cysteinyl-tRNA(Cys) + 30 L-Glutaminyl-tRNA(Gln) + 45 Glycyl-tRNA(Gly) + 21 L-Histidyl-tRNA(His) + 57 L-Isoleucyl-tRNA(Ile) + 124 L-Leucyl-tRNA(Leu) + 39 L-Lysine-tRNA (Lys) + 18 L-Methionyl-tRNA (Met) + 67 L-Phenylalanyl-tRNA(Phe) + 27 L-Prolyl-tRNA(Pro) + 86 L-Seryl-tRNA(Ser) + 40 L-Threonyl-tRNA(Thr) + 14 L-Tryptophanyl-tRNA(Trp) + 51 L-Valyl-tRNA(Val) + 39 L-Aspartyl-tRNA(Asp) + 32 L-Glutamyl-tRNA(Glu) → 3374 H+ + 3374 Phosphate + 1687 ADP + 1687 GDP + 31 tRNA(Tyr) + 37 tRNA(Ala) + 18 tRNA(Arg) + 54 tRNA(Asn) + 13 tRNA(Cys) + 30 tRNA(Gln) + 45 tRNA(Gly) + 21 tRNA(His) + 57 tRNA(Ile) + 124 tRNA(Leu) + 39 tRNA(Lys) + 18 tRNA(Met) + 67 tRNA(Phe) + 27 tRNA(Pro) + 86 tRNA(Ser) + 40 tRNA(Thr) + 14 tRNA(Trp) + 51 tRNA(Val) + 39 tRNA(Asp) + 32 tRNA (Glu) + AT250_GQ_6805290_peptide  (cytoplasm)

17086. r_PAS_FragB_0027_peptide_translation
   3606 H2O + 1803 ATP + 1803 GTP + 26 L-Tyrosyl-tRNA(Tyr) + 40 L-Alanyl-tRNA(Ala) + 32 L-Arginyl-tRNA(Arg) + 43 L-Asparaginyl-tRNA(Asn) + 11 L-Cysteinyl-tRNA(Cys) + 31 L-Glutaminyl-tRNA(Gln) + 34 Glycyl-tRNA(Gly) + 11 L-Histidyl-tRNA(His) + 61 L-Isoleucyl-tRNA(Ile) + 111 L-Leucyl-tRNA(Leu) + 78 L-Lysine-tRNA (Lys) + 24 L-Methionyl-tRNA (Met) + 38 L-Phenylalanyl-tRNA(Phe) + 32 L-Prolyl-tRNA(Pro) + 86 L-Seryl-tRNA(Ser) + 40 L-Threonyl-tRNA(Thr) + 7 L-Tryptophanyl-tRNA(Trp) + 56 L-Valyl-tRNA(Val) + 64 L-Aspartyl-tRNA(Asp) + 76 L-Glutamyl-tRNA(Glu) → 3606 H+ + 3606 Phosphate + 1803 ADP + 1803 GDP + 26 tRNA(Tyr) + 40 tRNA(Ala) + 32 tRNA(Arg) + 43 tRNA(Asn) + 11 tRNA(Cys) + 31 tRNA(Gln) + 34 tRNA(Gly) + 11 tRNA(His) + 61 tRNA(Ile) + 111 tRNA(Leu) + 78 tRNA(Lys) + 24 tRNA(Met) + 38 tRNA(Phe) + 32 tRNA(Pro) + 86 tRNA(Ser) + 40 tRNA(Thr) + 7 tRNA(Trp) + 56 tRNA(Val) + 64 tRNA(Asp) + 76 tRNA (Glu) + PAS_FragB_0027_peptide  (cytoplasm)

17087. r_PAS_FragB_0049_peptide_translation
   2994 H2O + 1497 ATP + 1497 GTP + 35 L-Tyrosyl-tRNA(Tyr) + 41 L-Alanyl-tRNA(Ala) + 33 L-Arginyl-tRNA(Arg) + 35 L-Asparaginyl-tRNA(Asn) + 9 L-Cysteinyl-tRNA(Cys) + 50 L-Glutaminyl-tRNA(Gln) + 25 Glycyl-tRNA(Gly) + 25 L-Histidyl-tRNA(His) + 41 L-Isoleucyl-tRNA(Ile) + 51 L-Leucyl-tRNA(Leu) + 39 L-Lysine-tRNA (Lys) + 12 L-Methionyl-tRNA (Met) + 17 L-Phenylalanyl-tRNA(Phe) + 76 L-Prolyl-tRNA(Pro) + 82 L-Seryl-tRNA(Ser) + 37 L-Threonyl-tRNA(Thr) + 4 L-Tryptophanyl-tRNA(Trp) + 39 L-Valyl-tRNA(Val) + 47 L-Aspartyl-tRNA(Asp) + 50 L-Glutamyl-tRNA(Glu) → 2994 H+ + 2994 Phosphate + 1497 ADP + 1497 GDP + 35 tRNA(Tyr) + 41 tRNA(Ala) + 33 tRNA(Arg) + 35 tRNA(Asn) + 9 tRNA(Cys) + 50 tRNA(Gln) + 25 tRNA(Gly) + 25 tRNA(His) + 41 tRNA(Ile) + 51 tRNA(Leu) + 39 tRNA(Lys) + 12 tRNA(Met) + 17 tRNA(Phe) + 76 tRNA(Pro) + 82 tRNA(Ser) + 37 tRNA(Thr) + 4 tRNA(Trp) + 39 tRNA(Val) + 47 tRNA(Asp) + 50 tRNA (Glu) + PAS_FragB_0049_peptide  (cytoplasm)

17088. r_PAS_FragB_0071_peptide_translation
   2358 H2O + 1179 ATP + 1179 GTP + 17 L-Tyrosyl-tRNA(Tyr) + 46 L-Alanyl-tRNA(Ala) + 24 L-Arginyl-tRNA(Arg) + 24 L-Asparaginyl-tRNA(Asn) + 6 L-Cysteinyl-tRNA(Cys) + 16 L-Glutaminyl-tRNA(Gln) + 36 Glycyl-tRNA(Gly) + 15 L-Histidyl-tRNA(His) + 45 L-Isoleucyl-tRNA(Ile) + 73 L-Leucyl-tRNA(Leu) + 18 L-Lysine-tRNA (Lys) + 12 L-Methionyl-tRNA (Met) + 39 L-Phenylalanyl-tRNA(Phe) + 19 L-Prolyl-tRNA(Pro) + 56 L-Seryl-tRNA(Ser) + 34 L-Threonyl-tRNA(Thr) + 15 L-Tryptophanyl-tRNA(Trp) + 44 L-Valyl-tRNA(Val) + 18 L-Aspartyl-tRNA(Asp) + 32 L-Glutamyl-tRNA(Glu) → 2358 H+ + 2358 Phosphate + 1179 ADP + 1179 GDP + 17 tRNA(Tyr) + 46 tRNA(Ala) + 24 tRNA(Arg) + 24 tRNA(Asn) + 6 tRNA(Cys) + 16 tRNA(Gln) + 36 tRNA(Gly) + 15 tRNA(His) + 45 tRNA(Ile) + 73 tRNA(Leu) + 18 tRNA(Lys) + 12 tRNA(Met) + 39 tRNA(Phe) + 19 tRNA(Pro) + 56 tRNA(Ser) + 34 tRNA(Thr) + 15 tRNA(Trp) + 44 tRNA(Val) + 18 tRNA(Asp) + 32 tRNA (Glu) + PAS_FragB_0071_peptide  (cytoplasm)

17089. r_PAS_chr1-1_0011_peptide_translation
   2114 H2O + 1057 ATP + 1057 GTP + 21 L-Tyrosyl-tRNA(Tyr) + 21 L-Alanyl-tRNA(Ala) + 16 L-Arginyl-tRNA(Arg) + 38 L-Asparaginyl-tRNA(Asn) + 12 L-Cysteinyl-tRNA(Cys) + 27 L-Glutaminyl-tRNA(Gln) + 27 Glycyl-tRNA(Gly) + 11 L-Histidyl-tRNA(His) + 35 L-Isoleucyl-tRNA(Ile) + 59 L-Leucyl-tRNA(Leu) + 38 L-Lysine-tRNA (Lys) + 4 L-Methionyl-tRNA (Met) + 25 L-Phenylalanyl-tRNA(Phe) + 19 L-Prolyl-tRNA(Pro) + 38 L-Seryl-tRNA(Ser) + 22 L-Threonyl-tRNA(Thr) + 7 L-Tryptophanyl-tRNA(Trp) + 31 L-Valyl-tRNA(Val) + 42 L-Aspartyl-tRNA(Asp) + 35 L-Glutamyl-tRNA(Glu) → 2114 H+ + 2114 Phosphate + 1057 ADP + 1057 GDP + 21 tRNA(Tyr) + 21 tRNA(Ala) + 16 tRNA(Arg) + 38 tRNA(Asn) + 12 tRNA(Cys) + 27 tRNA(Gln) + 27 tRNA(Gly) + 11 tRNA(His) + 35 tRNA(Ile) + 59 tRNA(Leu) + 38 tRNA(Lys) + 4 tRNA(Met) + 25 tRNA(Phe) + 19 tRNA(Pro) + 38 tRNA(Ser) + 22 tRNA(Thr) + 7 tRNA(Trp) + 31 tRNA(Val) + 42 tRNA(Asp) + 35 tRNA (Glu) + PAS_chr1-1_0011_peptide  (cytoplasm)

17090. r_PAS_chr1-1_0023_peptide_translation
   262 H2O + 131 ATP + 131 GTP + 3 L-Tyrosyl-tRNA(Tyr) + L-Alanyl-tRNA(Ala) + 2 L-Arginyl-tRNA(Arg) + L-Cysteinyl-tRNA(Cys) + 2 L-Glutaminyl-tRNA(Gln) + 5 Glycyl-tRNA(Gly) + L-Histidyl-tRNA(His) + 6 L-Isoleucyl-tRNA(Ile) + 5 L-Leucyl-tRNA(Leu) + 8 L-Lysine-tRNA (Lys) + 4 L-Methionyl-tRNA (Met) + 3 L-Phenylalanyl-tRNA(Phe) + 3 L-Prolyl-tRNA(Pro) + 4 L-Seryl-tRNA(Ser) + 2 L-Threonyl-tRNA(Thr) + 11 L-Valyl-tRNA(Val) + L-Aspartyl-tRNA(Asp) + 3 L-Glutamyl-tRNA(Glu) → 262 H+ + 262 Phosphate + 131 ADP + 131 GDP + 3 tRNA(Tyr) + tRNA(Ala) + 2 tRNA(Arg) + tRNA(Cys) + 2 tRNA(Gln) + 5 tRNA(Gly) + tRNA(His) + 6 tRNA(Ile) + 5 tRNA(Leu) + 8 tRNA(Lys) + 4 tRNA(Met) + 3 tRNA(Phe) + 3 tRNA(Pro) + 4 tRNA(Ser) + 2 tRNA(Thr) + 11 tRNA(Val) + tRNA(Asp) + 3 tRNA (Glu) + PAS_chr1-1_0023_peptide  (cytoplasm)

17091. r_PAS_chr1-1_0035_peptide_translation
   2822 H2O + 1411 ATP + 1411 GTP + 20 L-Tyrosyl-tRNA(Tyr) + 32 L-Alanyl-tRNA(Ala) + 33 L-Arginyl-tRNA(Arg) + 52 L-Asparaginyl-tRNA(Asn) + 4 L-Cysteinyl-tRNA(Cys) + 44 L-Glutaminyl-tRNA(Gln) + 24 Glycyl-tRNA(Gly) + 19 L-Histidyl-tRNA(His) + 43 L-Isoleucyl-tRNA(Ile) + 70 L-Leucyl-tRNA(Leu) + 32 L-Lysine-tRNA (Lys) + 6 L-Methionyl-tRNA (Met) + 28 L-Phenylalanyl-tRNA(Phe) + 45 L-Prolyl-tRNA(Pro) + 82 L-Seryl-tRNA(Ser) + 31 L-Threonyl-tRNA(Thr) + 2 L-Tryptophanyl-tRNA(Trp) + 51 L-Valyl-tRNA(Val) + 34 L-Aspartyl-tRNA(Asp) + 53 L-Glutamyl-tRNA(Glu) → 2822 H+ + 2822 Phosphate + 1411 ADP + 1411 GDP + 20 tRNA(Tyr) + 32 tRNA(Ala) + 33 tRNA(Arg) + 52 tRNA(Asn) + 4 tRNA(Cys) + 44 tRNA(Gln) + 24 tRNA(Gly) + 19 tRNA(His) + 43 tRNA(Ile) + 70 tRNA(Leu) + 32 tRNA(Lys) + 6 tRNA(Met) + 28 tRNA(Phe) + 45 tRNA(Pro) + 82 tRNA(Ser) + 31 tRNA(Thr) + 2 tRNA(Trp) + 51 tRNA(Val) + 34 tRNA(Asp) + 53 tRNA (Glu) + PAS_chr1-1_0035_peptide  (cytoplasm)

17092. r_PAS_chr1-1_0036_peptide_translation
   2130 H2O + 1065 ATP + 1065 GTP + 12 L-Tyrosyl-tRNA(Tyr) + 47 L-Alanyl-tRNA(Ala) + 21 L-Arginyl-tRNA(Arg) + 22 L-Asparaginyl-tRNA(Asn) + 2 L-Cysteinyl-tRNA(Cys) + 18 L-Glutaminyl-tRNA(Gln) + 36 Glycyl-tRNA(Gly) + 8 L-Histidyl-tRNA(His) + 40 L-Isoleucyl-tRNA(Ile) + 44 L-Leucyl-tRNA(Leu) + 35 L-Lysine-tRNA (Lys) + 3 L-Methionyl-tRNA (Met) + 23 L-Phenylalanyl-tRNA(Phe) + 19 L-Prolyl-tRNA(Pro) + 38 L-Seryl-tRNA(Ser) + 35 L-Threonyl-tRNA(Thr) + 46 L-Valyl-tRNA(Val) + 33 L-Aspartyl-tRNA(Asp) + 50 L-Glutamyl-tRNA(Glu) → 2130 H+ + 2130 Phosphate + 1065 ADP + 1065 GDP + 12 tRNA(Tyr) + 47 tRNA(Ala) + 21 tRNA(Arg) + 22 tRNA(Asn) + 2 tRNA(Cys) + 18 tRNA(Gln) + 36 tRNA(Gly) + 8 tRNA(His) + 40 tRNA(Ile) + 44 tRNA(Leu) + 35 tRNA(Lys) + 3 tRNA(Met) + 23 tRNA(Phe) + 19 tRNA(Pro) + 38 tRNA(Ser) + 35 tRNA(Thr) + 46 tRNA(Val) + 33 tRNA(Asp) + 50 tRNA (Glu) + PAS_chr1-1_0036_peptide  (cytoplasm)

17093. r_PAS_chr1-1_0048_peptide_translation
   2982 H2O + 1491 ATP + 1491 GTP + 26 L-Tyrosyl-tRNA(Tyr) + 52 L-Alanyl-tRNA(Ala) + 33 L-Arginyl-tRNA(Arg) + 24 L-Asparaginyl-tRNA(Asn) + 15 L-Cysteinyl-tRNA(Cys) + 47 L-Glutaminyl-tRNA(Gln) + 39 Glycyl-tRNA(Gly) + 15 L-Histidyl-tRNA(His) + 47 L-Isoleucyl-tRNA(Ile) + 80 L-Leucyl-tRNA(Leu) + 41 L-Lysine-tRNA (Lys) + 16 L-Methionyl-tRNA (Met) + 43 L-Phenylalanyl-tRNA(Phe) + 30 L-Prolyl-tRNA(Pro) + 61 L-Seryl-tRNA(Ser) + 45 L-Threonyl-tRNA(Thr) + 5 L-Tryptophanyl-tRNA(Trp) + 44 L-Valyl-tRNA(Val) + 40 L-Aspartyl-tRNA(Asp) + 42 L-Glutamyl-tRNA(Glu) → 2982 H+ + 2982 Phosphate + 1491 ADP + 1491 GDP + 26 tRNA(Tyr) + 52 tRNA(Ala) + 33 tRNA(Arg) + 24 tRNA(Asn) + 15 tRNA(Cys) + 47 tRNA(Gln) + 39 tRNA(Gly) + 15 tRNA(His) + 47 tRNA(Ile) + 80 tRNA(Leu) + 41 tRNA(Lys) + 16 tRNA(Met) + 43 tRNA(Phe) + 30 tRNA(Pro) + 61 tRNA(Ser) + 45 tRNA(Thr) + 5 tRNA(Trp) + 44 tRNA(Val) + 40 tRNA(Asp) + 42 tRNA (Glu) + PAS_chr1-1_0048_peptide  (cytoplasm)

17094. r_PAS_chr1-1_0084_peptide_translation
   2122 H2O + 1061 ATP + 1061 GTP + 15 L-Tyrosyl-tRNA(Tyr) + 21 L-Alanyl-tRNA(Ala) + 19 L-Arginyl-tRNA(Arg) + 19 L-Asparaginyl-tRNA(Asn) + 4 L-Cysteinyl-tRNA(Cys) + 29 L-Glutaminyl-tRNA(Gln) + 19 Glycyl-tRNA(Gly) + 14 L-Histidyl-tRNA(His) + 41 L-Isoleucyl-tRNA(Ile) + 55 L-Leucyl-tRNA(Leu) + 37 L-Lysine-tRNA (Lys) + 6 L-Methionyl-tRNA (Met) + 34 L-Phenylalanyl-tRNA(Phe) + 30 L-Prolyl-tRNA(Pro) + 45 L-Seryl-tRNA(Ser) + 26 L-Threonyl-tRNA(Thr) + 6 L-Tryptophanyl-tRNA(Trp) + 26 L-Valyl-tRNA(Val) + 35 L-Aspartyl-tRNA(Asp) + 49 L-Glutamyl-tRNA(Glu) → 2122 H+ + 2122 Phosphate + 1061 ADP + 1061 GDP + 15 tRNA(Tyr) + 21 tRNA(Ala) + 19 tRNA(Arg) + 19 tRNA(Asn) + 4 tRNA(Cys) + 29 tRNA(Gln) + 19 tRNA(Gly) + 14 tRNA(His) + 41 tRNA(Ile) + 55 tRNA(Leu) + 37 tRNA(Lys) + 6 tRNA(Met) + 34 tRNA(Phe) + 30 tRNA(Pro) + 45 tRNA(Ser) + 26 tRNA(Thr) + 6 tRNA(Trp) + 26 tRNA(Val) + 35 tRNA(Asp) + 49 tRNA (Glu) + PAS_chr1-1_0084_peptide  (cytoplasm)

17095. r_PAS_chr1-1_0123_peptide_translation
   3874 H2O + 1937 ATP + 1937 GTP + 43 L-Tyrosyl-tRNA(Tyr) + 65 L-Alanyl-tRNA(Ala) + 40 L-Arginyl-tRNA(Arg) + 32 L-Asparaginyl-tRNA(Asn) + 8 L-Cysteinyl-tRNA(Cys) + 23 L-Glutaminyl-tRNA(Gln) + 80 Glycyl-tRNA(Gly) + 26 L-Histidyl-tRNA(His) + 66 L-Isoleucyl-tRNA(Ile) + 118 L-Leucyl-tRNA(Leu) + 35 L-Lysine-tRNA (Lys) + 17 L-Methionyl-tRNA (Met) + 57 L-Phenylalanyl-tRNA(Phe) + 44 L-Prolyl-tRNA(Pro) + 75 L-Seryl-tRNA(Ser) + 57 L-Threonyl-tRNA(Thr) + 21 L-Tryptophanyl-tRNA(Trp) + 81 L-Valyl-tRNA(Val) + 42 L-Aspartyl-tRNA(Asp) + 38 L-Glutamyl-tRNA(Glu) → 3874 H+ + 3874 Phosphate + 1937 ADP + 1937 GDP + 43 tRNA(Tyr) + 65 tRNA(Ala) + 40 tRNA(Arg) + 32 tRNA(Asn) + 8 tRNA(Cys) + 23 tRNA(Gln) + 80 tRNA(Gly) + 26 tRNA(His) + 66 tRNA(Ile) + 118 tRNA(Leu) + 35 tRNA(Lys) + 17 tRNA(Met) + 57 tRNA(Phe) + 44 tRNA(Pro) + 75 tRNA(Ser) + 57 tRNA(Thr) + 21 tRNA(Trp) + 81 tRNA(Val) + 42 tRNA(Asp) + 38 tRNA (Glu) + PAS_chr1-1_0123_peptide  (cytoplasm)

17096. r_PAS_chr1-1_0150_peptide_translation
   2278 H2O + 1139 ATP + 1139 GTP + 19 L-Tyrosyl-tRNA(Tyr) + 14 L-Alanyl-tRNA(Ala) + 16 L-Arginyl-tRNA(Arg) + 53 L-Asparaginyl-tRNA(Asn) + 5 L-Cysteinyl-tRNA(Cys) + 27 L-Glutaminyl-tRNA(Gln) + 16 Glycyl-tRNA(Gly) + 12 L-Histidyl-tRNA(His) + 40 L-Isoleucyl-tRNA(Ile) + 80 L-Leucyl-tRNA(Leu) + 41 L-Lysine-tRNA (Lys) + 13 L-Methionyl-tRNA (Met) + 26 L-Phenylalanyl-tRNA(Phe) + 22 L-Prolyl-tRNA(Pro) + 46 L-Seryl-tRNA(Ser) + 29 L-Threonyl-tRNA(Thr) + 3 L-Tryptophanyl-tRNA(Trp) + 36 L-Valyl-tRNA(Val) + 35 L-Aspartyl-tRNA(Asp) + 36 L-Glutamyl-tRNA(Glu) → 2278 H+ + 2278 Phosphate + 1139 ADP + 1139 GDP + 19 tRNA(Tyr) + 14 tRNA(Ala) + 16 tRNA(Arg) + 53 tRNA(Asn) + 5 tRNA(Cys) + 27 tRNA(Gln) + 16 tRNA(Gly) + 12 tRNA(His) + 40 tRNA(Ile) + 80 tRNA(Leu) + 41 tRNA(Lys) + 13 tRNA(Met) + 26 tRNA(Phe) + 22 tRNA(Pro) + 46 tRNA(Ser) + 29 tRNA(Thr) + 3 tRNA(Trp) + 36 tRNA(Val) + 35 tRNA(Asp) + 36 tRNA (Glu) + PAS_chr1-1_0150_peptide  (cytoplasm)

17097. r_PAS_chr1-1_0180_peptide_translation
   766 H2O + 383 ATP + 383 GTP + 5 L-Tyrosyl-tRNA(Tyr) + 9 L-Alanyl-tRNA(Ala) + 10 L-Arginyl-tRNA(Arg) + 7 L-Asparaginyl-tRNA(Asn) + L-Cysteinyl-tRNA(Cys) + 7 L-Glutaminyl-tRNA(Gln) + 14 Glycyl-tRNA(Gly) + 5 L-Histidyl-tRNA(His) + 8 L-Isoleucyl-tRNA(Ile) + 29 L-Leucyl-tRNA(Leu) + 11 L-Lysine-tRNA (Lys) + 4 L-Methionyl-tRNA (Met) + 7 L-Phenylalanyl-tRNA(Phe) + 6 L-Prolyl-tRNA(Pro) + 9 L-Seryl-tRNA(Ser) + 12 L-Threonyl-tRNA(Thr) + 6 L-Tryptophanyl-tRNA(Trp) + 15 L-Valyl-tRNA(Val) + 11 L-Aspartyl-tRNA(Asp) + 15 L-Glutamyl-tRNA(Glu) → 766 H+ + 766 Phosphate + 383 ADP + 383 GDP + 5 tRNA(Tyr) + 9 tRNA(Ala) + 10 tRNA(Arg) + 7 tRNA(Asn) + tRNA(Cys) + 7 tRNA(Gln) + 14 tRNA(Gly) + 5 tRNA(His) + 8 tRNA(Ile) + 29 tRNA(Leu) + 11 tRNA(Lys) + 4 tRNA(Met) + 7 tRNA(Phe) + 6 tRNA(Pro) + 9 tRNA(Ser) + 12 tRNA(Thr) + 6 tRNA(Trp) + 15 tRNA(Val) + 11 tRNA(Asp) + 15 tRNA (Glu) + PAS_chr1-1_0180_peptide  (cytoplasm)

17098. r_PAS_chr1-1_0181_peptide_translation
   3618 H2O + 1809 ATP + 1809 GTP + 35 L-Tyrosyl-tRNA(Tyr) + 74 L-Alanyl-tRNA(Ala) + 24 L-Arginyl-tRNA(Arg) + 46 L-Asparaginyl-tRNA(Asn) + 5 L-Cysteinyl-tRNA(Cys) + 21 L-Glutaminyl-tRNA(Gln) + 43 Glycyl-tRNA(Gly) + 18 L-Histidyl-tRNA(His) + 44 L-Isoleucyl-tRNA(Ile) + 85 L-Leucyl-tRNA(Leu) + 61 L-Lysine-tRNA (Lys) + 4 L-Methionyl-tRNA (Met) + 39 L-Phenylalanyl-tRNA(Phe) + 35 L-Prolyl-tRNA(Pro) + 80 L-Seryl-tRNA(Ser) + 47 L-Threonyl-tRNA(Thr) + 19 L-Tryptophanyl-tRNA(Trp) + 86 L-Valyl-tRNA(Val) + 70 L-Aspartyl-tRNA(Asp) + 68 L-Glutamyl-tRNA(Glu) → 3618 H+ + 3618 Phosphate + 1809 ADP + 1809 GDP + 35 tRNA(Tyr) + 74 tRNA(Ala) + 24 tRNA(Arg) + 46 tRNA(Asn) + 5 tRNA(Cys) + 21 tRNA(Gln) + 43 tRNA(Gly) + 18 tRNA(His) + 44 tRNA(Ile) + 85 tRNA(Leu) + 61 tRNA(Lys) + 4 tRNA(Met) + 39 tRNA(Phe) + 35 tRNA(Pro) + 80 tRNA(Ser) + 47 tRNA(Thr) + 19 tRNA(Trp) + 86 tRNA(Val) + 70 tRNA(Asp) + 68 tRNA (Glu) + PAS_chr1-1_0181_peptide  (cytoplasm)

17099. r_PAS_chr1-1_0237_peptide_translation
   1494 H2O + 747 ATP + 747 GTP + 5 L-Tyrosyl-tRNA(Tyr) + 18 L-Alanyl-tRNA(Ala) + 13 L-Arginyl-tRNA(Arg) + 16 L-Asparaginyl-tRNA(Asn) + 6 L-Cysteinyl-tRNA(Cys) + 14 L-Glutaminyl-tRNA(Gln) + 21 Glycyl-tRNA(Gly) + 9 L-Histidyl-tRNA(His) + 28 L-Isoleucyl-tRNA(Ile) + 46 L-Leucyl-tRNA(Leu) + 26 L-Lysine-tRNA (Lys) + 6 L-Methionyl-tRNA (Met) + 17 L-Phenylalanyl-tRNA(Phe) + 14 L-Prolyl-tRNA(Pro) + 33 L-Seryl-tRNA(Ser) + 17 L-Threonyl-tRNA(Thr) + 2 L-Tryptophanyl-tRNA(Trp) + 23 L-Valyl-tRNA(Val) + 23 L-Aspartyl-tRNA(Asp) + 36 L-Glutamyl-tRNA(Glu) → 1494 H+ + 1494 Phosphate + 747 ADP + 747 GDP + 5 tRNA(Tyr) + 18 tRNA(Ala) + 13 tRNA(Arg) + 16 tRNA(Asn) + 6 tRNA(Cys) + 14 tRNA(Gln) + 21 tRNA(Gly) + 9 tRNA(His) + 28 tRNA(Ile) + 46 tRNA(Leu) + 26 tRNA(Lys) + 6 tRNA(Met) + 17 tRNA(Phe) + 14 tRNA(Pro) + 33 tRNA(Ser) + 17 tRNA(Thr) + 2 tRNA(Trp) + 23 tRNA(Val) + 23 tRNA(Asp) + 36 tRNA (Glu) + PAS_chr1-1_0237_peptide  (cytoplasm)

17100. r_PAS_chr1-1_0294_peptide_translation
   4830 H2O + 2415 ATP + 2415 GTP + 41 L-Tyrosyl-tRNA(Tyr) + 86 L-Alanyl-tRNA(Ala) + 57 L-Arginyl-tRNA(Arg) + 53 L-Asparaginyl-tRNA(Asn) + 13 L-Cysteinyl-tRNA(Cys) + 61 L-Glutaminyl-tRNA(Gln) + 61 Glycyl-tRNA(Gly) + 27 L-Histidyl-tRNA(His) + 79 L-Isoleucyl-tRNA(Ile) + 121 L-Leucyl-tRNA(Leu) + 82 L-Lysine-tRNA (Lys) + 14 L-Methionyl-tRNA (Met) + 55 L-Phenylalanyl-tRNA(Phe) + 42 L-Prolyl-tRNA(Pro) + 81 L-Seryl-tRNA(Ser) + 72 L-Threonyl-tRNA(Thr) + 19 L-Tryptophanyl-tRNA(Trp) + 85 L-Valyl-tRNA(Val) + 78 L-Aspartyl-tRNA(Asp) + 80 L-Glutamyl-tRNA(Glu) → 4830 H+ + 4830 Phosphate + 2415 ADP + 2415 GDP + 41 tRNA(Tyr) + 86 tRNA(Ala) + 57 tRNA(Arg) + 53 tRNA(Asn) + 13 tRNA(Cys) + 61 tRNA(Gln) + 61 tRNA(Gly) + 27 tRNA(His) + 79 tRNA(Ile) + 121 tRNA(Leu) + 82 tRNA(Lys) + 14 tRNA(Met) + 55 tRNA(Phe) + 42 tRNA(Pro) + 81 tRNA(Ser) + 72 tRNA(Thr) + 19 tRNA(Trp) + 85 tRNA(Val) + 78 tRNA(Asp) + 80 tRNA (Glu) + PAS_chr1-1_0294_peptide  (cytoplasm)

17101. r_PAS_chr1-1_0367_peptide_translation
   1410 H2O + 705 ATP + 705 GTP + 10 L-Tyrosyl-tRNA(Tyr) + 15 L-Alanyl-tRNA(Ala) + 10 L-Arginyl-tRNA(Arg) + 18 L-Asparaginyl-tRNA(Asn) + 4 L-Cysteinyl-tRNA(Cys) + 18 L-Glutaminyl-tRNA(Gln) + 26 Glycyl-tRNA(Gly) + 4 L-Histidyl-tRNA(His) + 16 L-Isoleucyl-tRNA(Ile) + 33 L-Leucyl-tRNA(Leu) + 31 L-Lysine-tRNA (Lys) + 9 L-Methionyl-tRNA (Met) + 18 L-Phenylalanyl-tRNA(Phe) + 23 L-Prolyl-tRNA(Pro) + 33 L-Seryl-tRNA(Ser) + 23 L-Threonyl-tRNA(Thr) + L-Tryptophanyl-tRNA(Trp) + 20 L-Valyl-tRNA(Val) + 18 L-Aspartyl-tRNA(Asp) + 22 L-Glutamyl-tRNA(Glu) → 1410 H+ + 1410 Phosphate + 705 ADP + 705 GDP + 10 tRNA(Tyr) + 15 tRNA(Ala) + 10 tRNA(Arg) + 18 tRNA(Asn) + 4 tRNA(Cys) + 18 tRNA(Gln) + 26 tRNA(Gly) + 4 tRNA(His) + 16 tRNA(Ile) + 33 tRNA(Leu) + 31 tRNA(Lys) + 9 tRNA(Met) + 18 tRNA(Phe) + 23 tRNA(Pro) + 33 tRNA(Ser) + 23 tRNA(Thr) + tRNA(Trp) + 20 tRNA(Val) + 18 tRNA(Asp) + 22 tRNA (Glu) + PAS_chr1-1_0367_peptide  (cytoplasm)

17102. r_PAS_chr1-1_0437_peptide_translation
   994 H2O + 497 ATP + 497 GTP + 10 L-Tyrosyl-tRNA(Tyr) + 16 L-Alanyl-tRNA(Ala) + 8 L-Arginyl-tRNA(Arg) + 13 L-Asparaginyl-tRNA(Asn) + 4 L-Cysteinyl-tRNA(Cys) + 12 L-Glutaminyl-tRNA(Gln) + 11 Glycyl-tRNA(Gly) + 7 L-Histidyl-tRNA(His) + 18 L-Isoleucyl-tRNA(Ile) + 19 L-Leucyl-tRNA(Leu) + 17 L-Lysine-tRNA (Lys) + 5 L-Methionyl-tRNA (Met) + 13 L-Phenylalanyl-tRNA(Phe) + 17 L-Prolyl-tRNA(Pro) + 20 L-Seryl-tRNA(Ser) + 16 L-Threonyl-tRNA(Thr) + 4 L-Tryptophanyl-tRNA(Trp) + 10 L-Valyl-tRNA(Val) + 16 L-Aspartyl-tRNA(Asp) + 12 L-Glutamyl-tRNA(Glu) → 994 H+ + 994 Phosphate + 497 ADP + 497 GDP + 10 tRNA(Tyr) + 16 tRNA(Ala) + 8 tRNA(Arg) + 13 tRNA(Asn) + 4 tRNA(Cys) + 12 tRNA(Gln) + 11 tRNA(Gly) + 7 tRNA(His) + 18 tRNA(Ile) + 19 tRNA(Leu) + 17 tRNA(Lys) + 5 tRNA(Met) + 13 tRNA(Phe) + 17 tRNA(Pro) + 20 tRNA(Ser) + 16 tRNA(Thr) + 4 tRNA(Trp) + 10 tRNA(Val) + 16 tRNA(Asp) + 12 tRNA (Glu) + PAS_chr1-1_0437_peptide  (cytoplasm)

17103. r_PAS_chr1-1_0491_peptide_translation
   478 H2O + 239 ATP + 239 GTP + 5 L-Tyrosyl-tRNA(Tyr) + 5 L-Alanyl-tRNA(Ala) + 2 L-Arginyl-tRNA(Arg) + 6 L-Asparaginyl-tRNA(Asn) + 2 L-Cysteinyl-tRNA(Cys) + 4 L-Glutaminyl-tRNA(Gln) + 5 Glycyl-tRNA(Gly) + 4 L-Histidyl-tRNA(His) + 10 L-Isoleucyl-tRNA(Ile) + 11 L-Leucyl-tRNA(Leu) + 9 L-Lysine-tRNA (Lys) + 3 L-Methionyl-tRNA (Met) + 12 L-Phenylalanyl-tRNA(Phe) + 7 L-Prolyl-tRNA(Pro) + 12 L-Seryl-tRNA(Ser) + 8 L-Threonyl-tRNA(Thr) + 2 L-Tryptophanyl-tRNA(Trp) + 6 L-Valyl-tRNA(Val) + 3 L-Aspartyl-tRNA(Asp) + 3 L-Glutamyl-tRNA(Glu) → 478 H+ + 478 Phosphate + 239 ADP + 239 GDP + 5 tRNA(Tyr) + 5 tRNA(Ala) + 2 tRNA(Arg) + 6 tRNA(Asn) + 2 tRNA(Cys) + 4 tRNA(Gln) + 5 tRNA(Gly) + 4 tRNA(His) + 10 tRNA(Ile) + 11 tRNA(Leu) + 9 tRNA(Lys) + 3 tRNA(Met) + 12 tRNA(Phe) + 7 tRNA(Pro) + 12 tRNA(Ser) + 8 tRNA(Thr) + 2 tRNA(Trp) + 6 tRNA(Val) + 3 tRNA(Asp) + 3 tRNA (Glu) + PAS_chr1-1_0491_peptide  (cytoplasm)

17104. r_PAS_chr1-3_0053_peptide_translation
   1442 H2O + 721 ATP + 721 GTP + 13 L-Tyrosyl-tRNA(Tyr) + 23 L-Alanyl-tRNA(Ala) + 26 L-Arginyl-tRNA(Arg) + 18 L-Asparaginyl-tRNA(Asn) + 16 L-Cysteinyl-tRNA(Cys) + 11 L-Glutaminyl-tRNA(Gln) + 15 Glycyl-tRNA(Gly) + 9 L-Histidyl-tRNA(His) + 11 L-Isoleucyl-tRNA(Ile) + 36 L-Leucyl-tRNA(Leu) + 28 L-Lysine-tRNA (Lys) + 8 L-Methionyl-tRNA (Met) + 16 L-Phenylalanyl-tRNA(Phe) + 12 L-Prolyl-tRNA(Pro) + 30 L-Seryl-tRNA(Ser) + 12 L-Threonyl-tRNA(Thr) + 7 L-Tryptophanyl-tRNA(Trp) + 19 L-Valyl-tRNA(Val) + 23 L-Aspartyl-tRNA(Asp) + 27 L-Glutamyl-tRNA(Glu) → 1442 H+ + 1442 Phosphate + 721 ADP + 721 GDP + 13 tRNA(Tyr) + 23 tRNA(Ala) + 26 tRNA(Arg) + 18 tRNA(Asn) + 16 tRNA(Cys) + 11 tRNA(Gln) + 15 tRNA(Gly) + 9 tRNA(His) + 11 tRNA(Ile) + 36 tRNA(Leu) + 28 tRNA(Lys) + 8 tRNA(Met) + 16 tRNA(Phe) + 12 tRNA(Pro) + 30 tRNA(Ser) + 12 tRNA(Thr) + 7 tRNA(Trp) + 19 tRNA(Val) + 23 tRNA(Asp) + 27 tRNA (Glu) + PAS_chr1-3_0053_peptide  (cytoplasm)

17105. r_PAS_chr1-3_0057_peptide_translation
   1162 H2O + 581 ATP + 581 GTP + 6 L-Tyrosyl-tRNA(Tyr) + 24 L-Alanyl-tRNA(Ala) + 10 L-Arginyl-tRNA(Arg) + 12 L-Asparaginyl-tRNA(Asn) + 5 L-Cysteinyl-tRNA(Cys) + 9 L-Glutaminyl-tRNA(Gln) + 23 Glycyl-tRNA(Gly) + 9 L-Histidyl-tRNA(His) + 20 L-Isoleucyl-tRNA(Ile) + 18 L-Leucyl-tRNA(Leu) + 20 L-Lysine-tRNA (Lys) + 2 L-Methionyl-tRNA (Met) + 7 L-Phenylalanyl-tRNA(Phe) + 10 L-Prolyl-tRNA(Pro) + 26 L-Seryl-tRNA(Ser) + 11 L-Threonyl-tRNA(Thr) + 15 L-Tryptophanyl-tRNA(Trp) + 25 L-Valyl-tRNA(Val) + 21 L-Aspartyl-tRNA(Asp) + 17 L-Glutamyl-tRNA(Glu) → 1162 H+ + 1162 Phosphate + 581 ADP + 581 GDP + 6 tRNA(Tyr) + 24 tRNA(Ala) + 10 tRNA(Arg) + 12 tRNA(Asn) + 5 tRNA(Cys) + 9 tRNA(Gln) + 23 tRNA(Gly) + 9 tRNA(His) + 20 tRNA(Ile) + 18 tRNA(Leu) + 20 tRNA(Lys) + 2 tRNA(Met) + 7 tRNA(Phe) + 10 tRNA(Pro) + 26 tRNA(Ser) + 11 tRNA(Thr) + 15 tRNA(Trp) + 25 tRNA(Val) + 21 tRNA(Asp) + 17 tRNA (Glu) + PAS_chr1-3_0057_peptide  (cytoplasm)

17106. r_PAS_chr1-3_0080_peptide_translation
   766 H2O + 383 ATP + 383 GTP + 7 L-Tyrosyl-tRNA(Tyr) + 8 L-Alanyl-tRNA(Ala) + 6 L-Arginyl-tRNA(Arg) + 15 L-Asparaginyl-tRNA(Asn) + 2 L-Cysteinyl-tRNA(Cys) + 5 L-Glutaminyl-tRNA(Gln) + 11 Glycyl-tRNA(Gly) + 13 L-Isoleucyl-tRNA(Ile) + 21 L-Leucyl-tRNA(Leu) + 18 L-Lysine-tRNA (Lys) + 5 L-Methionyl-tRNA (Met) + 10 L-Phenylalanyl-tRNA(Phe) + 6 L-Prolyl-tRNA(Pro) + 9 L-Seryl-tRNA(Ser) + 9 L-Threonyl-tRNA(Thr) + L-Tryptophanyl-tRNA(Trp) + 15 L-Valyl-tRNA(Val) + 14 L-Aspartyl-tRNA(Asp) + 16 L-Glutamyl-tRNA(Glu) → 766 H+ + 766 Phosphate + 383 ADP + 383 GDP + 7 tRNA(Tyr) + 8 tRNA(Ala) + 6 tRNA(Arg) + 15 tRNA(Asn) + 2 tRNA(Cys) + 5 tRNA(Gln) + 11 tRNA(Gly) + 13 tRNA(Ile) + 21 tRNA(Leu) + 18 tRNA(Lys) + 5 tRNA(Met) + 10 tRNA(Phe) + 6 tRNA(Pro) + 9 tRNA(Ser) + 9 tRNA(Thr) + tRNA(Trp) + 15 tRNA(Val) + 14 tRNA(Asp) + 16 tRNA (Glu) + PAS_chr1-3_0080_peptide  (cytoplasm)

17107. r_PAS_chr1-3_0091_peptide_translation
   962 H2O + 481 ATP + 481 GTP + 8 L-Tyrosyl-tRNA(Tyr) + 13 L-Alanyl-tRNA(Ala) + 14 L-Arginyl-tRNA(Arg) + 20 L-Asparaginyl-tRNA(Asn) + 3 L-Cysteinyl-tRNA(Cys) + 9 L-Glutaminyl-tRNA(Gln) + 13 Glycyl-tRNA(Gly) + 5 L-Histidyl-tRNA(His) + 18 L-Isoleucyl-tRNA(Ile) + 21 L-Leucyl-tRNA(Leu) + 10 L-Lysine-tRNA (Lys) + 6 L-Methionyl-tRNA (Met) + 14 L-Phenylalanyl-tRNA(Phe) + 8 L-Prolyl-tRNA(Pro) + 20 L-Seryl-tRNA(Ser) + 14 L-Threonyl-tRNA(Thr) + 2 L-Tryptophanyl-tRNA(Trp) + 13 L-Valyl-tRNA(Val) + 12 L-Aspartyl-tRNA(Asp) + 17 L-Glutamyl-tRNA(Glu) → 962 H+ + 962 Phosphate + 481 ADP + 481 GDP + 8 tRNA(Tyr) + 13 tRNA(Ala) + 14 tRNA(Arg) + 20 tRNA(Asn) + 3 tRNA(Cys) + 9 tRNA(Gln) + 13 tRNA(Gly) + 5 tRNA(His) + 18 tRNA(Ile) + 21 tRNA(Leu) + 10 tRNA(Lys) + 6 tRNA(Met) + 14 tRNA(Phe) + 8 tRNA(Pro) + 20 tRNA(Ser) + 14 tRNA(Thr) + 2 tRNA(Trp) + 13 tRNA(Val) + 12 tRNA(Asp) + 17 tRNA (Glu) + PAS_chr1-3_0091_peptide  (cytoplasm)

17108. r_PAS_chr1-3_0140_peptide_translation
   614 H2O + 307 ATP + 307 GTP + 9 L-Tyrosyl-tRNA(Tyr) + 7 L-Alanyl-tRNA(Ala) + 8 L-Arginyl-tRNA(Arg) + 5 L-Asparaginyl-tRNA(Asn) + 2 L-Cysteinyl-tRNA(Cys) + 9 L-Glutaminyl-tRNA(Gln) + 5 Glycyl-tRNA(Gly) + 3 L-Histidyl-tRNA(His) + 13 L-Isoleucyl-tRNA(Ile) + 21 L-Leucyl-tRNA(Leu) + 15 L-Lysine-tRNA (Lys) + 5 L-Methionyl-tRNA (Met) + 5 L-Phenylalanyl-tRNA(Phe) + 6 L-Seryl-tRNA(Ser) + 5 L-Threonyl-tRNA(Thr) + L-Tryptophanyl-tRNA(Trp) + 10 L-Valyl-tRNA(Val) + 11 L-Aspartyl-tRNA(Asp) + 13 L-Glutamyl-tRNA(Glu) → 614 H+ + 614 Phosphate + 307 ADP + 307 GDP + 9 tRNA(Tyr) + 7 tRNA(Ala) + 8 tRNA(Arg) + 5 tRNA(Asn) + 2 tRNA(Cys) + 9 tRNA(Gln) + 5 tRNA(Gly) + 3 tRNA(His) + 13 tRNA(Ile) + 21 tRNA(Leu) + 15 tRNA(Lys) + 5 tRNA(Met) + 5 tRNA(Phe) + 6 tRNA(Ser) + 5 tRNA(Thr) + tRNA(Trp) + 10 tRNA(Val) + 11 tRNA(Asp) + 13 tRNA (Glu) + PAS_chr1-3_0140_peptide  (cytoplasm)

17109. r_PAS_chr1-3_0161_peptide_translation
   534 H2O + 267 ATP + 267 GTP + 3 L-Tyrosyl-tRNA(Tyr) + 4 L-Alanyl-tRNA(Ala) + 8 L-Arginyl-tRNA(Arg) + 8 L-Asparaginyl-tRNA(Asn) + 5 L-Glutaminyl-tRNA(Gln) + 3 Glycyl-tRNA(Gly) + 2 L-Histidyl-tRNA(His) + 3 L-Isoleucyl-tRNA(Ile) + 18 L-Leucyl-tRNA(Leu) + 11 L-Lysine-tRNA (Lys) + 9 L-Methionyl-tRNA (Met) + 8 L-Phenylalanyl-tRNA(Phe) + 2 L-Prolyl-tRNA(Pro) + 19 L-Seryl-tRNA(Ser) + 7 L-Threonyl-tRNA(Thr) + 5 L-Tryptophanyl-tRNA(Trp) + 4 L-Valyl-tRNA(Val) + 8 L-Aspartyl-tRNA(Asp) + 6 L-Glutamyl-tRNA(Glu) → 534 H+ + 534 Phosphate + 267 ADP + 267 GDP + 3 tRNA(Tyr) + 4 tRNA(Ala) + 8 tRNA(Arg) + 8 tRNA(Asn) + 5 tRNA(Gln) + 3 tRNA(Gly) + 2 tRNA(His) + 3 tRNA(Ile) + 18 tRNA(Leu) + 11 tRNA(Lys) + 9 tRNA(Met) + 8 tRNA(Phe) + 2 tRNA(Pro) + 19 tRNA(Ser) + 7 tRNA(Thr) + 5 tRNA(Trp) + 4 tRNA(Val) + 8 tRNA(Asp) + 6 tRNA (Glu) + PAS_chr1-3_0161_peptide  (cytoplasm)

17110. r_PAS_chr1-3_0202_peptide_translation
   1918 H2O + 959 ATP + 959 GTP + 17 L-Tyrosyl-tRNA(Tyr) + 31 L-Alanyl-tRNA(Ala) + 15 L-Arginyl-tRNA(Arg) + 10 L-Asparaginyl-tRNA(Asn) + 3 L-Cysteinyl-tRNA(Cys) + 22 L-Glutaminyl-tRNA(Gln) + 41 Glycyl-tRNA(Gly) + 3 L-Histidyl-tRNA(His) + 35 L-Isoleucyl-tRNA(Ile) + 60 L-Leucyl-tRNA(Leu) + 23 L-Lysine-tRNA (Lys) + 17 L-Methionyl-tRNA (Met) + 33 L-Phenylalanyl-tRNA(Phe) + 24 L-Prolyl-tRNA(Pro) + 36 L-Seryl-tRNA(Ser) + 32 L-Threonyl-tRNA(Thr) + 5 L-Tryptophanyl-tRNA(Trp) + 39 L-Valyl-tRNA(Val) + 15 L-Aspartyl-tRNA(Asp) + 18 L-Glutamyl-tRNA(Glu) → 1918 H+ + 1918 Phosphate + 959 ADP + 959 GDP + 17 tRNA(Tyr) + 31 tRNA(Ala) + 15 tRNA(Arg) + 10 tRNA(Asn) + 3 tRNA(Cys) + 22 tRNA(Gln) + 41 tRNA(Gly) + 3 tRNA(His) + 35 tRNA(Ile) + 60 tRNA(Leu) + 23 tRNA(Lys) + 17 tRNA(Met) + 33 tRNA(Phe) + 24 tRNA(Pro) + 36 tRNA(Ser) + 32 tRNA(Thr) + 5 tRNA(Trp) + 39 tRNA(Val) + 15 tRNA(Asp) + 18 tRNA (Glu) + PAS_chr1-3_0202_peptide  (cytoplasm)

17111. r_PAS_chr1-3_0209_peptide_translation
   1086 H2O + 543 ATP + 543 GTP + 10 L-Tyrosyl-tRNA(Tyr) + 16 L-Alanyl-tRNA(Ala) + 9 L-Arginyl-tRNA(Arg) + 22 L-Asparaginyl-tRNA(Asn) + L-Cysteinyl-tRNA(Cys) + 28 L-Glutaminyl-tRNA(Gln) + 9 Glycyl-tRNA(Gly) + L-Histidyl-tRNA(His) + 24 L-Isoleucyl-tRNA(Ile) + 35 L-Leucyl-tRNA(Leu) + 17 L-Lysine-tRNA (Lys) + 7 L-Methionyl-tRNA (Met) + 13 L-Phenylalanyl-tRNA(Phe) + 3 L-Prolyl-tRNA(Pro) + 13 L-Seryl-tRNA(Ser) + 5 L-Threonyl-tRNA(Thr) + 2 L-Tryptophanyl-tRNA(Trp) + 12 L-Valyl-tRNA(Val) + 18 L-Aspartyl-tRNA(Asp) + 26 L-Glutamyl-tRNA(Glu) → 1086 H+ + 1086 Phosphate + 543 ADP + 543 GDP + 10 tRNA(Tyr) + 16 tRNA(Ala) + 9 tRNA(Arg) + 22 tRNA(Asn) + tRNA(Cys) + 28 tRNA(Gln) + 9 tRNA(Gly) + tRNA(His) + 24 tRNA(Ile) + 35 tRNA(Leu) + 17 tRNA(Lys) + 7 tRNA(Met) + 13 tRNA(Phe) + 3 tRNA(Pro) + 13 tRNA(Ser) + 5 tRNA(Thr) + 2 tRNA(Trp) + 12 tRNA(Val) + 18 tRNA(Asp) + 26 tRNA (Glu) + PAS_chr1-3_0209_peptide  (cytoplasm)

17112. r_PAS_chr1-3_0236_peptide_translation
   762 H2O + 381 ATP + 381 GTP + 11 L-Tyrosyl-tRNA(Tyr) + 9 L-Alanyl-tRNA(Ala) + 10 L-Arginyl-tRNA(Arg) + 3 L-Asparaginyl-tRNA(Asn) + 3 L-Cysteinyl-tRNA(Cys) + 10 L-Glutaminyl-tRNA(Gln) + 6 Glycyl-tRNA(Gly) + 4 L-Histidyl-tRNA(His) + 13 L-Isoleucyl-tRNA(Ile) + 27 L-Leucyl-tRNA(Leu) + 11 L-Lysine-tRNA (Lys) + 6 L-Methionyl-tRNA (Met) + 16 L-Phenylalanyl-tRNA(Phe) + 10 L-Prolyl-tRNA(Pro) + 10 L-Seryl-tRNA(Ser) + 5 L-Threonyl-tRNA(Thr) + 5 L-Tryptophanyl-tRNA(Trp) + 12 L-Valyl-tRNA(Val) + 11 L-Aspartyl-tRNA(Asp) + 8 L-Glutamyl-tRNA(Glu) → 762 H+ + 762 Phosphate + 381 ADP + 381 GDP + 11 tRNA(Tyr) + 9 tRNA(Ala) + 10 tRNA(Arg) + 3 tRNA(Asn) + 3 tRNA(Cys) + 10 tRNA(Gln) + 6 tRNA(Gly) + 4 tRNA(His) + 13 tRNA(Ile) + 27 tRNA(Leu) + 11 tRNA(Lys) + 6 tRNA(Met) + 16 tRNA(Phe) + 10 tRNA(Pro) + 10 tRNA(Ser) + 5 tRNA(Thr) + 5 tRNA(Trp) + 12 tRNA(Val) + 11 tRNA(Asp) + 8 tRNA (Glu) + PAS_chr1-3_0236_peptide  (cytoplasm)

17113. r_PAS_chr1-4_0010_peptide_translation
   2686 H2O + 1343 ATP + 1343 GTP + 20 L-Tyrosyl-tRNA(Tyr) + 38 L-Alanyl-tRNA(Ala) + 31 L-Arginyl-tRNA(Arg) + 34 L-Asparaginyl-tRNA(Asn) + 9 L-Cysteinyl-tRNA(Cys) + 27 L-Glutaminyl-tRNA(Gln) + 15 Glycyl-tRNA(Gly) + 8 L-Histidyl-tRNA(His) + 58 L-Isoleucyl-tRNA(Ile) + 84 L-Leucyl-tRNA(Leu) + 43 L-Lysine-tRNA (Lys) + 15 L-Methionyl-tRNA (Met) + 23 L-Phenylalanyl-tRNA(Phe) + 31 L-Prolyl-tRNA(Pro) + 56 L-Seryl-tRNA(Ser) + 35 L-Threonyl-tRNA(Thr) + 3 L-Tryptophanyl-tRNA(Trp) + 51 L-Valyl-tRNA(Val) + 40 L-Aspartyl-tRNA(Asp) + 50 L-Glutamyl-tRNA(Glu) → 2686 H+ + 2686 Phosphate + 1343 ADP + 1343 GDP + 20 tRNA(Tyr) + 38 tRNA(Ala) + 31 tRNA(Arg) + 34 tRNA(Asn) + 9 tRNA(Cys) + 27 tRNA(Gln) + 15 tRNA(Gly) + 8 tRNA(His) + 58 tRNA(Ile) + 84 tRNA(Leu) + 43 tRNA(Lys) + 15 tRNA(Met) + 23 tRNA(Phe) + 31 tRNA(Pro) + 56 tRNA(Ser) + 35 tRNA(Thr) + 3 tRNA(Trp) + 51 tRNA(Val) + 40 tRNA(Asp) + 50 tRNA (Glu) + PAS_chr1-4_0010_peptide  (cytoplasm)